Path2Models BMID000000142443: Tryptophan metabolism
Organism: Francisella tularensis subsp. tularensis (strain NE061598)
4 reactions and 4 genes.
The model assigns no subsystems; reactions are grouped by the KEGG pathway of their KEGG reaction, so a group may be only a fragment of its pathway. Arrows are two-way because the pipeline did not curate directions.

- H(+) + 3-(indol-3-yl)pyruvate <=> CO(2) + indole-3-acetaldehyde in the intracellular. 3-(indol-3-yl)pyruvate carboxy-lyase [(2-indol-3-yl)acetaldehyde-forming] (EC 4.1.1.43, 4.1.1.74), encoded by NE061598_10155.
- CoA + 2-oxoadipate(2-) + NAD(+) <=> NADH(2-) + CO(2) + glutaryl-CoA(5-) in the intracellular. 2-oxoadipate dehydrogenase complex (EC 1.2.1.52, 1.2.4.2, 1.8.1.4, 2.3.1.61), encoded by NE061598_00415.
- H(+) + NADH(2-) + acetoacetyl-CoA(4-) <=> (S)-3-hydroxybutanoyl-CoA(4-) + NAD(+) in the intracellular. (S)-3-Hydroxybutanoyl-CoA:NAD+ oxidoreductase (EC 1.1.1.157, 1.1.1.211, 1.1.1.35), encoded by NE061598_08555.
- 2 H(+) + 2 hydrogen peroxide + 2 superoxide + Cinnavalininate <=> 2 3-hydroxyanthranilate + 4 dioxygen in the intracellular. R02670 (EC 1.11.1.21, 1.11.1.6), encoded by NE061598_04110.

Genes: NE061598_08555, NE061598_10155, NE061598_00415, NE061598_04110